# Pyruvate metabolism - Cyanobacterium sp. DS4
KEGG pathway cyd00620
Organism: Cyanobacterium sp. DS4 (Prokaryotes > Bacteria > Cyanobacteriota > Cyanobacterium)
Derived from the reference map by orthology, which does not show that the pathway is active here.
Only part of this genome's gene assignments is listed here.
Class: Metabolism > Carbohydrate metabolism

## Reactions
  Pyruvate + Thiamin diphosphate => 2-(alpha-Hydroxyethyl)thiamine diphosphate. Pyruvate + Thiamin diphosphate <=> 2-(alpha-Hydroxyethyl)thiamine diphosphate + CO2 (R00014, EC 1.2.4.1). Catalysed by pyruvate dehydrogenase E1 component subunit alpha: pdhA (Dongsha4_06965).
  2-(alpha-Hydroxyethyl)thiamine diphosphate + Enzyme N6-(lipoyl)lysine <=> [Dihydrolipoyllysine-residue acetyltransferase] S-acetyldihydrolipoyllysine + Thiamin diphosphate (R03270, EC 1.2.4.1). Catalysed by pyruvate dehydrogenase E1 component subunit alpha: pdhA.
  Enzyme N6-(dihydrolipoyl)lysine <=> Enzyme N6-(lipoyl)lysine. Enzyme N6-(dihydrolipoyl)lysine + NAD+ <=> Enzyme N6-(lipoyl)lysine + NADH + H+ (R07618, EC 1.8.1.4). Catalysed by dihydrolipoyl dehydrogenase: lpdA (Dongsha4_12015).
  Phosphoenolpyruvate => Oxaloacetate. Orthophosphate + Oxaloacetate <=> H2O + Phosphoenolpyruvate + CO2 (R00345, EC 4.1.1.31). Catalysed by phosphoenolpyruvate carboxylase: ppc (Dongsha4_06525).
  Phosphoenolpyruvate => Pyruvate. ATP + Pyruvate <=> ADP + Phosphoenolpyruvate (R00200, EC 2.7.1.40). Catalysed by pyruvate kinase: pyk (Dongsha4_04450).
  Acetyl-CoA + Formate <=> Pyruvate. Acetyl-CoA + Formate <=> CoA + Pyruvate (R00212, EC 2.3.1.54). Catalysed by formate C-acetyltransferase: pflB (Dongsha4_18070).
  Acetate <=> Acetyl adenylate. ATP + Acetate <=> Diphosphate + Acetyl adenylate (R00316, EC 6.2.1.1). Catalysed by acetyl-CoA synthetase: acs (Dongsha4_13095).
  Acetyl adenylate <=> Acetyl-CoA. Acetyl adenylate + CoA <=> AMP + Acetyl-CoA (R00236, EC 6.2.1.1). Catalysed by acetyl-CoA synthetase: acs.
  Acetyl-CoA => (R)-2-Hydroxybutane-1,2,4-tricarboxylate. Acetyl-CoA + H2O + 2-Oxoglutarate <=> (R)-2-Hydroxybutane-1,2,4-tricarboxylate + CoA (R00271, EC 2.3.3.14). Catalysed by homocitrate synthase NifV: nifV (Dongsha4_16225).
  Acetyl-CoA => Malonyl-CoA. ATP + Acetyl-CoA + HCO3- <=> ADP + Orthophosphate + Malonyl-CoA (R00742, EC 6.4.1.2). Catalysed by acetyl-CoA carboxylase, biotin carboxylase subunit: accC (Dongsha4_01550); acetyl-CoA carboxylase carboxyl transferase subunit beta: accD (Dongsha4_01695); acetyl-CoA carboxylase biotin carboxyl carrier protein: accB (Dongsha4_14790).
  Phosphoenolpyruvate => Pyruvate. Nucleoside triphosphate + Pyruvate <=> NDP + Phosphoenolpyruvate (R02320, EC 2.7.1.40). Catalysed by pyruvate kinase: pyk.
  (S)-Malate <=> Fumarate. (S)-Malate <=> Fumarate + H2O (R01082, EC 4.2.1.2). Catalysed by fumarate hydratase, class II: fumC (Dongsha4_13280).
  (S)-Lactate <=> Pyruvate. (S)-Lactate + NAD+ <=> Pyruvate + NADH + H+ (R00703, EC 1.1.1.27). Catalysed by L-lactate dehydrogenase: Dongsha4_01975.
  Ethanol <=> Acetaldehyde. Ethanol + NADP+ <=> Acetaldehyde + NADPH + H+ (R00746, EC 1.1.1.2). Catalysed by alcohol/geraniol dehydrogenase (NADP+): Dongsha4_07065.
  Acetaldehyde <=> Acetyl-CoA. Acetaldehyde + CoA + NAD+ <=> Acetyl-CoA + NADH + H+ (R00228, EC 1.2.1.10). Catalysed by acetaldehyde dehydrogenase / alcohol dehydrogenase: adhE (Dongsha4_12180).
  Ethanol <=> Acetaldehyde. Ethanol + NAD+ <=> Acetaldehyde + NADH + H+ (R00754, EC 1.1.1.1). Catalysed by acetaldehyde dehydrogenase / alcohol dehydrogenase: adhE.
  (R)-S-Lactoylglutathione => (R)-Lactate. (R)-S-Lactoylglutathione + H2O <=> Glutathione + (R)-Lactate (R01736, EC 3.1.2.6). Catalysed by hydroxyacylglutathione hydrolase: gloB (Dongsha4_01895).
  (R)-S-Lactoylglutathione <=> Methylglyoxal. (R)-S-Lactoylglutathione <=> Glutathione + Methylglyoxal (R02530, EC 4.4.1.5). Catalysed by lactoylglutathione lyase: gloA (Dongsha4_02725).
